91891.57 (emmamglass/PATHGENN): Transport
Organism: Legionella pneumophila subsp. pneumophila
32 reactions.
The model file names no subsystems; reactions are grouped by the subsystem or pathway that their identifiers have in BiGG, VMH, KEGG or MetaCyc, so a group may be only a fragment of its pathway.

- L-Leucine [extracellular] -> L-Leucine [cytosol]. L-leucine transport via diffusion (extracellular to periplasm), no gene assigned.
- H2O [cytosol] + ATP [cytosol] + Pyridoxol [extracellular] -> ADP [cytosol] + Phosphate [cytosol] + H+ [cytosol] + Pyridoxol [cytosol]. Pyridoxine active transporter, no gene assigned.
- L-Isoleucine [extracellular] -> L-Isoleucine [cytosol]. L-isoleucine transport via diffusion (extracellular to periplasm), no gene assigned.
- L-Lysine [extracellular] -> L-Lysine [cytosol]. Trans-Rxnbwi-115362.Ce.Maizeexp.Lys_Lys, no gene assigned.
- L-Tyrosine [extracellular] -> L-Tyrosine [cytosol]. L-tyrosine transport via diffusion (extracellular to periplasm), no gene assigned.
- L-Threonine [extracellular] -> L-Threonine [cytosol]. L-threonine transport via diffusion (extracellular to periplasm), no gene assigned.
- L-Arginine [extracellular] -> L-Arginine [cytosol]. L-arginine transport via diffusion, no gene assigned.
- BIOT [extracellular] -> BIOT [cytosol]. TRANS-RXN0-240.cp, no gene assigned.
- L-Methionine [extracellular] -> L-Methionine [cytosol]. L-methionine transport via diffusion (extracellular to periplasm), no gene assigned.
- Riboflavin [extracellular] -> Riboflavin [cytosol]. Riboflavin permease, no gene assigned.
- Folate [extracellular] -> Folate [cytosol]. Folate Transport (Plasma Membrane), no gene assigned.
- K+ [extracellular] -> K+ [cytosol]. Potassium uptake (EC 1.A.1.-.-), no gene assigned.
- Mn2+ [extracellular] -> Mn2+ [cytosol]. manganese transport in via permease (no H+), no gene assigned.
- Co2+ [extracellular] -> Co2+ [cytosol]. cobalt (Co+2) transport via diffusion (extracellular to periplasm), no gene assigned.
- L-Cysteine [extracellular] -> L-Cysteine [cytosol]. L-cysteine transport via diffusion (extracellular to periplasm), no gene assigned.
- Mg [extracellular] -> Mg [cytosol]. magnesium transport in/out via permease (no H+) (EC 1.A.35.-.-), no gene assigned.
- L-Tryptophan [extracellular] -> L-Tryptophan [cytosol]. tryptophan uptake, no gene assigned.
- Ca2+ [extracellular] -> Ca2+ [cytosol]. calcium (Ca+2) transport via diffusion (extracellular to periplasm), no gene assigned.
- Cl- [extracellular] -> Cl- [cytosol]. chloride (Cl-1) transport via diffusion (extracellular to periplasm), no gene assigned.
- Phosphate [extracellular] -> Phosphate [cytosol]. phosphate transport via diffusion (extracellular to periplasm), no gene assigned.
- L-Proline [extracellular] + Na+ [extracellular] -> L-Proline [cytosol] + Na+ [cytosol]. Na+/Proline-L Symporter, no gene assigned.
- L-Glutamine [extracellular] + Na+ [extracellular] -> L-Glutamine [cytosol] + Na+ [cytosol]. Na+ Glutamine symporter, no gene assigned.
- L-Valine [extracellular] + Na+ [extracellular] -> L-Valine [cytosol] + Na+ [cytosol]. L-Valine Transport In Via Sodium Symport, no gene assigned.
- L-Alanine [extracellular] + Na+ [extracellular] -> L-Alanine [cytosol] + Na+ [cytosol]. Alanine-Sodium Symporter, no gene assigned.
- HYXN [extracellular] -> HYXN [cytosol]. Hypoxanthine transport via diffusion (extracellular to periplasm), no gene assigned.
- L-Phenylalanine [extracellular] -> L-Phenylalanine [cytosol]. L-phenylalanine transport via diffusion (extracellular to periplasm), no gene assigned.
- D-Glucose [extracellular] -> D-Glucose [cytosol]. glucose transport via diffusion (extracellular to periplasm), no gene assigned.
- L-Histidine [extracellular] -> L-Histidine [cytosol]. L-histidine transport via diffusion (extracellular to periplasm), no gene assigned.
- L-Serine [extracellular] + Na+ [extracellular] -> L-Serine [cytosol] + Na+ [cytosol]. L-serine via sodium symport (periplasm), no gene assigned.
- L-Asparagine [extracellular] + Na+ [extracellular] -> L-Asparagine [cytosol] + Na+ [cytosol]. Asparagine/Na+ symporter, no gene assigned.
- Glycine [extracellular] + Na+ [extracellular] -> Glycine [cytosol] + Na+ [cytosol]. glycine transport in via sodium symport (periplasm), no gene assigned.
- L-Glutamate [extracellular] + L-Aspartate [extracellular] -> L-Glutamate [cytosol] + L-Aspartate [cytosol]. aspartate-glutamate peroxisomal shuttle, no gene assigned.